Tryptophan metabolism in Escherichia coli 96 0428
Subsystem of AGORA2 Escherichia coli 96 0428, a genome-scale metabolic model of Escherichia coli 96 0428, version 2.01. It holds 18 reactions and 25 genes.

- 5-hydroxy-L-tryptophan + H+ → CO2 + Serotonin in the cytosol. 5-Hydroxy-L-Tryptophan Decarboxy-Lyase (EC 4.1.1.28), encoded by BE38_RS01575 or WP_001005582.1. MetaNetX MNXR95078.
- 5-hydroxykynurenine + H+ → 5-Hydroxykynurenamine + CO2 in the cytosol. 5-Hydroxykynurenamine Decarboxy-Lyase (EC 4.1.1.28), encoded by BE38_RS01575 or WP_001005582.1. MetaNetX MNXR279.
- 2 Acetyl-CoA ⇌ Acetoacetyl-CoA + CoA in the cytosol. Acetyl Coenzyme A C-Acetyltransferase (EC 2.3.1.9), encoded by (BE38_RS02140 or BE38_RS09650) or (BE38_RS07360 or BE38_RS02140 or WP_000656027.1 or BE38_RS09650). Rhea 21039; KEGG R00238; MetaNetX MNXR95194.
- chorismate + L-glutamine → anthranilate + L-glutamate + H+ + Pyruvate in the cytosol. anthranilate synthase (EC 4.1.3.27), encoded by 1005410.3.1867_2_5.peg or 1005410.3.1868_1.peg. MetaNetX MNXR32743.
- anthranilate + 5-Phospho-alpha-D-ribose 1-diphosphate → Diphosphate + N-(5-Phospho-D-ribosyl)anthranilate in the cytosol. anthranilate phosphoribosyltransferase (EC 2.4.2.18), encoded by 1005410.3.1867_2_5.peg. MetaNetX MNXR68365.
- N-(5-Phospho-D-ribosyl)anthranilate ⇌ 1-(2-Carboxyphenylamino)-1-deoxy-D-ribulose 5-phosphate in the cytosol. phosphoribosylanthranilate isomerase (EC 5.3.1.24), encoded by 1005410.3.1866_9_6.peg. MetaNetX MNXR4422.
- 1-(2-Carboxyphenylamino)-1-deoxy-D-ribulose 5-phosphate + H+ → C-(3-Indolyl)-glycerol 3-phosphate + CO2 + H2O in the cytosol. indole-3-glycerol-phosphate synthase (EC 4.1.1.48), encoded by 1005410.3.1866_9_6.peg. MetaNetX MNXR3091.
- C-(3-Indolyl)-glycerol 3-phosphate + L-serine → Glyceraldehyde 3-phosphate + H2O + L-tryptophan in the cytosol. tryptophan synthase (indoleglycerol phosphate) (EC 4.2.1.20), encoded by 1005410.3.1864_10.peg or 1005410.3.1865_11.peg. MetaNetX MNXR7565.
- C-(3-Indolyl)-glycerol 3-phosphate ⇌ Glyceraldehyde 3-phosphate + Indole in the cytosol. (1S,2R)-1-C-(indol-3-yl)glycerol 3-phosphate (EC 4.2.1.20), encoded by (BE38_RS15480 and BE38_RS15485) or BE38_RS21210. MetaNetX MNXR9546.
- Indole + L-serine → H2O + L-tryptophan in the cytosol. tryptophan synthase (indole) (EC 4.2.1.122, 4.2.1.20), encoded by (BE38_RS15485 and BE38_RS15480) or BE38_RS21210.
- H+ + L-tryptophan → CO2 + Tryptamine in the cytosol. L-Tryptophan Decarboxy-Lyase (EC 4.1.1.28), encoded by WP_001005582.1 or BE38_RS01575. Rhea 30342; KEGG R00685; MetaNetX MNXR101250.
- O2 + L-tryptophan → CO2 + H2O + Indole-3-acetamide in the cytosol. Tryptophan 2-monooxygenase (EC 1.13.12.3), no gene assigned. MetaNetX MNXR7538.
- H2O + L-tryptophan → Indole + Ammonium + Pyruvate in the cytosol. Tryptophanase (L-tryptophan) irreversible, no gene assigned.
- chorismate + Ammonium → anthranilate + H2O + H+ + Pyruvate in the cytosol. anthranilate synthase 2 (EC 4.1.3.27), encoded by (BE38_RS15465 and BE38_RS15470) or (WP_000052201.1 or BE38_RS21395). MetaNetX MNXR81688.
- 5-(beta-Formylethyl)-4,6-dihydroxypicolinate + H2O + NADP+ ⇌ 5-(beta-Carboxyethyl)-4,6-dihydroxypicolinate + 2 H+ + NADPH in the cytosol. 5-(2-Formylethyl)-4,6-dihydroxypicolinate: NADP+ Oxidoreductase, encoded by BE38_RS04600 or WP_000799956.1.
- 5-(beta-Formylethyl)-4,6-dihydroxypicolinate + H2O + NAD+ ⇌ 5-(beta-Carboxyethyl)-4,6-dihydroxypicolinate + 2 H+ + NADH in the cytosol. 5-(2-Formylethyl)-4,6-dihydroxypicolinate: NAD+ Oxidoreductase, encoded by WP_000799956.1 or BE38_RS04600.
- 2 3-hydroxyanthranilate + 4 O2 → Cinnavalininate + 2 Hydrogen peroxide + 4 H+ + 2 superoxide in the cytosol. Catalase (EC 1.11.1.6), encoded by WP_000488340.1 or BE38_RS13255 or BE38_RS01635 or BE38_RS23885. KEGG R02670.
- cis,cis-2-amino-3-(3-oxoprop-1-enyl)but-2-enedioate + H+ → 2-aminomuconate 6-semialdehyde(1-) + CO2 in the cytosol. Picolinic Acid Decarboxylase (EC 4.1.1.45), encoded by WP_001301499.1. Rhea 16560; KEGG R04323; MetaNetX MNXR102410.

Genes: BE38_RS01575, WP_001005582.1, BE38_RS02140, BE38_RS09650, BE38_RS07360, WP_000656027.1, 1005410.3.1867_2_5.peg, 1005410.3.1868_1.peg, BE38_RS15465, BE38_RS15470, WP_000052201.1, BE38_RS21395, BE38_RS04600, WP_000799956.1, WP_000488340.1, BE38_RS13255, BE38_RS01635, BE38_RS23885, 1005410.3.1866_9_6.peg, WP_001301499.1, 1005410.3.1864_10.peg, 1005410.3.1865_11.peg, BE38_RS15485, BE38_RS15480, BE38_RS21210